Cyanoamino acid metabolism in Fusobacterium varium ATCC 27725
Subsystem of 469618.10 (emmamglass/PATHGENN), a genome-scale metabolic model of Fusobacterium varium ATCC 27725. It holds 5 reactions and 6 genes.
The model file names no subsystems; reactions are grouped by the subsystem or pathway that their identifiers have in BiGG, VMH, KEGG or MetaCyc, so a group may be only a fragment of its pathway.
Gene identifiers with a prefix, such as fva:FV113G1_27300, appear to be sequence matches in KEGG and can belong to other species.

reaction | equation | compartment | EC | gene rule | PMID
rxn02791_c: (5-Glutamyl)-peptide:amino-acid 5-glutamyltransferase | L-3-Cyanoalanine + L-Glutamate <=> gamma-Glutamyl-beta-cyanoalanine + H2O | cytosol | 2.3.2.2 | fva:FV113G1_27300 or ful:C4N20_10035 or ful:C4N20_09780 | -
rxn15410_c: alpha-Aminopropiononitrile aminohydrolase | alpha-Aminopropiononitrile + 2 H2O + H+ <=> D-Alanine + NH3 | cytosol | 3.5.5.1 | gms:SOIL9_79060 or ful:C4N20_08085 | -
rxn15274_c: gamma-Amino-gamma-cyanobutanoate aminohydrolase | 4-Amino-4-cyanobutanoic acid + 2 H2O <=> NH3 + D-Glutamate | cytosol | 3.5.5.1 | gms:SOIL9_79060 or ful:C4N20_08085 | -
rxn15343_c: (R)-Prunasin beta-D-glucohydrolase | H2O + (R)-Prunasin <=> Mandelonitrile + ALPHA-D-GLUCOSE | cytosol | 3.2.1.118 | now:GBF35_11770 | -
rxn15387_c: amygdalin beta-glucosidase | (R)-Prunasin + ALPHA-D-GLUCOSE <=> (R)-Amygdalin + H2O | cytosol | 3.2.1.117 | now:GBF35_11770 | -